Prokaryote_Universal (emmamglass/reconstructor): staphyloxanthin biosynthesis
Organism: an organism or community that the file does not name
6 reactions.
The model file names no subsystems; reactions are grouped by the subsystem or pathway that their identifiers have in BiGG, VMH, KEGG or MetaCyc, so a group may be only a fragment of its pathway.

1. 4,4'-Diapophytoene:Fad Oxidoreductase, EC 1.3.8.2
   FADH2 + 4,4'-Diaponeurosporene => FAD + (6E,8E,10E,12E,14E,16E,18E)-2,6,10,15,19,23-hexamethyltetracosa-2,6,8,10,12,14,16,18,22-nonaene  (cytosol)

2. 4,4'-Diapophytoene:Fad Oxidoreductase, EC 1.3.8.2
   FADH2 + (6E,8E,10E,12E,14E,16E,18E)-2,6,10,15,19,23-hexamethyltetracosa-2,6,8,10,12,14,16,18,22-nonaene => FAD + (6E,8E,10E,12E,14E,18E)-2,6,10,15,19,23-hexamethyltetracosa-2,6,8,10,12,14,18,22-octaene  (cytosol)

3. 4,4'-Diapophytoene:Fad Oxidoreductase, EC 1.3.8.2
   FADH2 + (6E,8E,10E,12E,14E,18E)-2,6,10,15,19,23-hexamethyltetracosa-2,6,8,10,12,14,18,22-octaene => FAD + Dehydrosqualene  (cytosol)

4. 4,4'-diaponeurosporenal dehydrogenase, EC 1.1.1.-, 1.2.1.M7
   H2O + NAD + (2E,4E,6E,8E,10E,12E,14E,16E,18E)-2,6,10,15,19,23-hexamethyltetracosa-2,4,6,8,10,12,14,16,18,22-decaenal <=> NADH + 2 H+ + 4,4'-Diaponeurosporenic acid  (cytosol)

5. RXN-9308, EC 2.4.1.M33
   H+ + 4,4'-Diaponeurosporenic acid + NDP-glucoses <=> Glycosyl-4,4'-diaponeurosporenoate + Nucleoside-Diphosphates  (cytosol)

6. rxn48364_c, EC 2.3.1.M49
   Glycosyl-4,4'-diaponeurosporenoate + 12-methyltetradecanoyl-coA => CoA + Staphyloxanthin  (cytosol)